One subsystem of blankName (saracardoso/Metabolic_Models), a genome-scale metabolic model of Homo sapiens: 61 reactions and 39 genes.

- arachidonate + 2 O2 -> prostaglandin G2 in the endoplasmic reticulum. MAR01305 (EC 1.14.99.1), encoded by PTGS2 or PTGS1. PMID 4521806, 4776443.
- 2 H+ + prostaglandin G2 -> H2O + prostaglandin H2 in the endoplasmic reticulum. MAR01307 (EC 1.14.99.1), encoded by PTGS2 or PTGS1. PMID 4514999.
- prostaglandin H2 -> prostaglandin I2 in the endoplasmic reticulum. MAR01308 (EC 5.3.99.4), encoded by PTGIS. PMID 15115769. Closed in the default model.
- prostaglandin H2 -> thromboxane A2 in the endoplasmic reticulum. MAR01313 (EC 5.3.99.5), encoded by TBXAS1. PMID 7925341, 11465543.
- H2O + thromboxane A2 <-> thromboxane B2 in the endoplasmic reticulum. MAR01315, no gene assigned.
- 6-oxo-prostaglandin F1alpha -> H2O + prostaglandin I2 in the endoplasmic reticulum. MAR01310, no gene assigned. PMID 10534257. Closed in the default model.
- 11-dehydro-thromboxane B2 + H+ + NADH <-> NAD+ + thromboxane B2 in the cytosol. NAD Dependent 11-Hydroxythromboxane B2 Dehydrogenase, no gene assigned.
- 6-oxo-prostaglandin E1 + H+ + NADH <-> 6-oxo-prostaglandin F1alpha + NAD+ in the cytosol. MAR01319, no gene assigned.
- 6-oxo-prostaglandin F1alpha -> H2O + prostaglandin I2 in the cytosol. MAR01318, no gene assigned. Closed in the default model.
- 6-oxo-prostaglandin F1alpha + 2 H+ + 2 NADH <-> H2O + 2 NAD+ + prostaglandin F1alpha in the cytosol. MAR01320, no gene assigned.
- H2O + prostaglandin A2 -> prostaglandin E2 in the cytosol. MAR01321 (EC 4.2.1.-), encoded by RPP14 or SCARF2. PMID 10200320, 234423. Closed in the default model.
- H2O + prostaglandin B2 <-> prostaglandin E2 in the cytosol. MAR01324, no gene assigned. PMID 11447235.
- H2O + prostaglandin-PGE2-glyceryl ester <-> glycerol + H+ + prostaglandin E2 in the cytosol. MAR01341 (EC 3.1.-.-), no gene assigned. PMID 11447235.
- H2O + prostaglandin-PGE2-1-glyceryl ester <-> glycerol + H+ + prostaglandin E2 in the cytosol. MAR01342 (EC 3.1.-.-), no gene assigned. PMID 11447235.
- H2O + prostaglandin-PGE2-3-glyceryl ester <-> glycerol + H+ + prostaglandin E2 in the cytosol. MAR01343 (EC 3.1.-.-), no gene assigned. PMID 11447235.
- prostaglandin A2 -> prostaglandin C2 in the cytosol. MAR01322 (EC 5.3.-.-), no gene assigned. PMID 234423. Closed in the default model.
- prostaglandin B2 -> prostaglandin C2 in the cytosol. MAR01323 (EC 5.3.3.9), no gene assigned. PMID 234423. Closed in the default model.
- 15-keto-prostaglandin F2alpha + H+ + NADH <-> NAD+ + prostaglandin F2alpha in the cytosol. MAR01328, no gene assigned.
- NAD+ + prostaglandin F2alpha -> H+ + NADH + prostaglandin H2 in the cytosol. MAR01325 (EC 1.1.1.188), encoded by AKR1C3. Closed in the default model.
- prostaglandin H2 -> prostaglandin E2 in the cytosol. MAR01312 (EC 5.3.99.3), encoded by PTGES3 or PTGES2 or PTGES. PMID 10922363. Closed in the default model.
- prostaglandin H2 -> prostaglandin D2 in the cytosol. MAR01330 (EC 5.3.99.2), encoded by PTGDS or HPGDS. Closed in the default model.
- H+ + NADPH + prostaglandin D2 -> NADP+ + prostaglandin F2alpha in the cytosol. MAR01329 (EC 1.1.1.188), encoded by AKR1C3. Closed in the default model.
- NADP+ + prostaglandin F2alpha -> H+ + NADPH + prostaglandin H2 in the cytosol. MAR01326 (EC 1.1.1.188), encoded by AKR1C3. PMID 12543809, 7948008. Closed in the default model.
- 12(S)-HHT + H+ + malonic-dialdehyde <-> prostaglandin H2 in the cytosol. MAR01339 (EC 5.3.99.5), encoded by TBXAS1. PMID 6812567, 6440597, 11097184, 6440597.
- NADP+ + prostaglandin F2alpha -> H+ + NADPH + prostaglandin E2 in the cytosol. MAR01327 (EC 1.1.1.184, 1.1.1.189), encoded by DHRS4 or CBR1 or CBR3 or AKR1C3. Closed in the default model.
- 15-dehydro-prostaglandin D2 + H+ + NADPH <-> NADP+ + prostaglandin D2 in the cytosol. MAR01336, no gene assigned.
- 15-deoxy-delta-12,14-PGD2 + H2O <-> prostaglandin D2 in the cytosol. MAR01338, no gene assigned.
- 9-deoxy-delta12-PGD2 + H2O <-> 2 H+ + prostaglandin D2 in the cytosol. MAR01383, no gene assigned. PMID 9755286.
- H2O + prostaglandin J2 <-> prostaglandin D2 in the endoplasmic reticulum. MAR01333, no gene assigned. PMID 9755286, 10200320, 10200320, 11786541, 8521498, 8521498, 11786541.
- 15-deoxy-PGD2 + H2O -> prostaglandin D2 in the cytosol. MAR01334, no gene assigned. PMID 8521498, 11786541. Closed in the default model.
- delta-12-prostaglandin J2 + H2O -> prostaglandin D2 in the endoplasmic reticulum. MAR01335, no gene assigned. PMID 9755286. Closed in the default model.
- 13,14-dihydro-15-keto-PGD2 <-> 15-dehydro-prostaglandin D2 + 2 H+ in the cytosol. MAR01337, no gene assigned.
- 15-oxo-prostaglandin E2-glyceryl ester + H+ + NADPH <-> NADP+ + prostaglandin-PGE2-glyceryl ester in the cytosol. MAR01344 (EC 1.1.1.141), encoded by HPGD.
- H2O + prostaglandin-PGB2-glyceryl ester <-> prostaglandin-PGE2-glyceryl ester in the cytosol. MAR01345, no gene assigned. PMID 11447235.
- 2-arachidonoylglycerol + H2O -> arachidonate + glycerol + H+ in the cytosol. MAR01347 (EC 3.5.1.99), encoded by FAAH. PMID 12023533, 11585048. Closed in the default model.
- arachidonate + ethanolamine -> anandamide + H2O in the cytosol. MAR01346 (EC 3.5.1.99), encoded by FAAH. PMID 11585048, 12023533, 12060782, 11585048.
- arachidonate + O2- -> 12-peroxy-(5Z,8Z,10E,14Z)-eicosatetraenoate + H+ in the cytosol. MAR01364, no gene assigned. PMID 2123555. Closed in the default model.
- 12-peroxy-(5Z,8Z,10E,14Z)-eicosatetraenoate + ascorbate + O2 -> 11,15-cyclo-12,14-cycloperoxy-8-hydroperoxy-(5Z,9E)-eicosadienoate + monodehydroascorbate in the cytosol. MAR01365, no gene assigned. PMID 2123555.
- 11,15-cyclo-12,14-cycloperoxy-8-hydroperoxy-(5Z,9E)-eicosadienoate + 4 H+ <-> 11,15-cyclo-8,12,14-trihydroxy-(5Z,9E)-eicosadienoic acid + H2O in the cytosol. MAR01366, no gene assigned. PMID 2123555.
- 2-arachidonoylglycerol + O2 -> 12-hydroperoxyeicosatetraenoate-glyceryl-ester in the cytosol. MAR01350 (EC 1.14.99.1), encoded by PTGS2 or PTGS1. PMID 12244105.
- GSH + prostaglandin A2 <-> S-(PGA2)-glutathione in the cytosol. MAR01370 (EC 2.5.1.18), encoded by MGST1 or GSTO2 or GSTP1 or MGST2 or GSTT2 or GSTZ1 or GSTT2B or GSTM1 or GSTM5 or GSTM3 or MGST3 or PTGES or GSTO1 or HPGDS or GSTM4 or GSTA4 or GSTA3 or GSTA5 or GSTK1 or GSTM2 or GSTA1 or GSTA2. PMID 9755286.
- 15-deoxy-delta-12,14-PGJ2 + H2O <-> delta-12-prostaglandin J2 in the cytosol. MAR01374, no gene assigned.
- delta-12-prostaglandin J2 <-> prostaglandin J2 in the cytosol. MAR01373, no gene assigned.
- H2O + prostaglandin J2 -> prostaglandin D2 in the cytosol. MAR01332, no gene assigned. PMID 9755286, 10200320, 10200320, 11786541, 8521498, 8521498, 11786541. Closed in the default model.
- GSH + prostaglandin J2 <-> S-(PGJ2)-glutathione in the cytosol. MAR01367 (EC 1.1.1.188, 2.5.1.18), encoded by MGST1 or GSTO2 or GSTP1 or MGST2 or GSTT2 or GSTZ1 or GSTT2B or GSTM1 or GSTM5 or GSTM3 or MGST3 or PTGES or GSTO1 or HPGDS or GSTM4 or GSTA4 or GSTA3 or GSTA5 or AKR1C3 or GSTK1 or GSTM2 or GSTA1 or GSTA2. PMID 9755286, 9755286.
- 15-deoxy-prostaglandin J2 + H2O <-> prostaglandin J2 in the cytosol. MAR01375, no gene assigned. PMID 10200320, 8521498, 11786541.
- delta-12-prostaglandin J2 + GSH <-> S-(9-deoxy-delta9,12-PGD2)-glutathione in the cytosol. MAR01379 (EC 2.5.1.18), encoded by MGST1 or GSTO2 or GSTP1 or MGST2 or GSTT2 or GSTZ1 or GSTT2B or GSTM1 or GSTM5 or GSTM3 or MGST3 or PTGES or GSTO1 or HPGDS or GSTM4 or GSTA4 or GSTA3 or GSTA5 or GSTK1 or GSTM2 or GSTA1 or GSTA2. PMID 9755286.
- H+ + NADPH + S-(9-deoxy-delta9,12-PGD2)-glutathione <-> NADP+ + S-(11-OH-9-deoxy-delta9,12-PGD2)-glutathione in the cytosol. MAR01382 (EC 1.1.1.188), encoded by AKR1C3. PMID 9755286.
- 15-deoxy-prostaglandin J2 + H2O -> delta-12-prostaglandin J2 in the cytosol. MAR01376, no gene assigned. PMID 11786541, 8521498, 11786541, 8521498. Closed in the default model.
- 9-deoxy-delta12-PGD2 + GSH <-> S-(9-deoxy-delta12-PGD2)-glutathione in the cytosol. MAR01384 (EC 2.5.1.18), encoded by MGST1 or GSTO2 or GSTP1 or MGST2 or GSTT2 or GSTZ1 or GSTT2B or GSTM1 or GSTM5 or GSTM3 or MGST3 or PTGES or GSTO1 or HPGDS or GSTM4 or GSTA4 or GSTA3 or GSTA5 or GSTK1 or GSTM2 or GSTA1 or GSTA2. PMID 9755286.
- H+ + NADPH + S-(9-deoxy-delta12-PGD2)-glutathione <-> NADP+ + S-(11-hydroxy-9-deoxy-delta12-PGD2)-glutathione in the cytosol. MAR01387 (EC 1.1.1.188), encoded by AKR1C3. PMID 9755286.
- dihomo-gamma-linolenate + O2 -> 15-HpETrE in the cytosol. MAR01388 (EC 1.13.11.33), encoded by ALOX15 or ALOX15B. Closed in the default model.
- 15(S)-HETrE + H2O -> 15-HpETrE + 2 H+ in the cytosol. MAR01389, no gene assigned. PMID 10617998, 1329675. Closed in the default model.
- dihomo-gamma-linolenate + 2 O2 -> prostaglandin G1 in the cytosol. MAR01390 (EC 1.14.99.1), encoded by PTGS2 or PTGS1. PMID 9115911, 9732298.
- dihomo-gamma-linolenate + 2 O2 -> prostaglandin G1 in the endoplasmic reticulum. MAR01391 (EC 1.14.99.1), encoded by PTGS2 or PTGS1. PMID 9115911, 9732298.
- 2 H+ + prostaglandin G1 <-> H2O + prostaglandin H1 in the endoplasmic reticulum. MAR01393 (EC 1.14.99.1), encoded by PTGS2 or PTGS1.
- H2O + prostaglandin A1 -> prostaglandin E1 in the cytosol. MAR01395 (EC 4.2.1.-), encoded by RPP14 or SCARF2. PMID 234423. Closed in the default model.
- prostaglandin E1 <-> prostaglandin H1 in the cytosol. MAR01394 (EC 5.3.99.3), encoded by PTGES3 or PTGES2 or PTGES. PMID 9732298, 9115911.
- GSH + prostaglandin A1 <-> S-(PGA1)-glutathione in the cytosol. MAR01398 (EC 2.5.1.18), encoded by MGST1 or GSTO2 or GSTP1 or MGST2 or GSTT2 or GSTZ1 or GSTT2B or GSTM1 or GSTM5 or GSTM3 or MGST3 or PTGES or GSTO1 or HPGDS or GSTM4 or GSTA4 or GSTA3 or GSTA5 or GSTK1 or GSTM2 or GSTA1 or GSTA2. PMID 9755286.
- prostaglandin A1 -> prostaglandin C1 in the cytosol. MAR01401 (EC 5.3.3.9), no gene assigned. PMID 234423. Closed in the default model.
- prostaglandin B1 -> prostaglandin C1 in the cytosol. MAR01402 (EC 5.3.3.9), no gene assigned. PMID 234423. Closed in the default model.

Genes: PTGS2, PTGS1, PTGIS, PTGES3, PTGES2, PTGES, TBXAS1, RPP14, SCARF2, AKR1C3, DHRS4, CBR1, CBR3, PTGDS, HPGDS, HPGD, FAAH, MGST1, GSTO2, GSTP1, MGST2, GSTT2, GSTZ1, GSTT2B, GSTM1, GSTM5, GSTM3, MGST3, GSTO1, GSTM4, GSTA4, GSTA3, GSTA5, GSTK1, GSTM2, GSTA1, GSTA2, ALOX15, ALOX15B

Subsystem: Prostaglandin biosynthesis